One subsystem of Synechocystis sp. PCC 6803 (matthiaskoenig/cy3sbml), a genome-scale metabolic model of Synechocystis sp. PCC 6803: 15 reactions and 7 genes.

- GTP + H2O => 2-Amino-4-hydroxy-6-(erythro-1,2,3-trihydroxypropyl)dihydropteridine triphosphate + Formate + H+ in the cytosol. GTP cyclohydrolase I (EC 3.5.4.16), encoded by folE. Rhea 17473, 17474; KEGG R00424; MetaNetX MNXR100453.
- 2-Amino-4-hydroxy-6-(erythro-1,2,3-trihydroxypropyl)dihydropteridine triphosphate + H2O => Dihydroneopterin monophosphate + H+ + Diphosphate in the cytosol. Dihydroneopterin triphosphate pyrophosphatase (EC 3.6.1.67), no gene assigned. Rhea 25302, 25303; KEGG R04638; MetaNetX MNXR97680.
- Dihydroneopterin monophosphate + H2O => Dihydroneopterin + Phosphate in the cytosol. Dihydroneopterin monophosphate dephosphorylase (EC 3.6.1.-), no gene assigned. KEGG R04621; MetaNetX MNXR97679.
- Dihydroneopterin => 2 Amino 4 hydroxy 6 hydroxymethyl 7 8 dihydropteridine + Glycolaldehyde in the cytosol. Dihydroneopterin aldolase, encoded by slr1626. MetaNetX MNXR97414.
- 2 Amino 4 hydroxy 6 hydroxymethyl 7 8 dihydropteridine + ATP => 2 Amino 4 hydroxy 6 hydroxymethyl 7 8 dihydropteridine diphosphate + AMP + H+ in the cytosol. 2-amino-4-hydroxy-6-hydroxymethyldihydropteridine diphosphokinase, encoded by folK. MetaNetX MNXR100693.
- 2 Amino 4 hydroxy 6 hydroxymethyl 7 8 dihydropteridine diphosphate + 4-Aminobenzoate => Dihydropteroate + Diphosphate in the cytosol. Dihydropteroate synthase (EC 2.5.1.15), encoded by folK. Rhea 19949, 19950; KEGG R03067; MetaNetX MNXR97439.
- ATP + Dihydropteroate + L-Glutamate => ADP + 7,8-Dihydrofolate + H+ + Phosphate in the cytosol. Dihydrofolate synthase (EC 6.3.2.12, 6.3.2.17), encoded by folP. Rhea 23584, 23585; KEGG R02237; MetaNetX MNXR97403.
- 7,8-Dihydrofolate + H+ + Nicotinamide adenine dinucleotide phosphate - reduced <=> Nicotinamide adenine dinucleotide phosphate + 5,6,7,8-Tetrahydrofolate in the cytosol. Dihydrofolate reductase (EC 1.5.1.3), no gene assigned. Rhea 15009, 15010; KEGG R00939; MetaNetX MNXR97401.
- ATP + Formate + 5,6,7,8-Tetrahydrofolate => 10-Formyltetrahydrofolate + ADP + Phosphate in the cytosol. Formate-tetrahydrofolate ligase (EC 6.3.4.3), no gene assigned. Rhea 20221, 20222; KEGG R00943; MetaNetX MNXR99672.
- ATP + L-Glutamate + 5,6,7,8-Tetrahydrofolate <=> ADP + H+ + Phosphate + Tetrahydrofolyl Glu 2 in the cytosol. TetrahydrofolateL glutamate gamma ligase  ADP forming (EC 6.3.2.17), encoded by folC. MetaNetX MNXR104808.
- 2-Amino-4-hydroxy-6-(erythro-1,2,3-trihydroxypropyl)dihydropteridine triphosphate => 6-Pyruvoyl-5,6,7,8-tetrahydropterin + Inorganic triphosphate in the cytosol. 6-pyruvoyltetrahydropterin synthase (EC 4.2.3.12), encoded by folC. Rhea 22048, 22049; KEGG R04286; MetaNetX MNXR103331.
- 5,10-Methylenetetrahydrofolate + Nicotinamide adenine dinucleotide => 5,10-Methenyltetrahydrofolate + Nicotinamide adenine dinucleotide - reduced in the cytosol. Methylenetetrahydrofolate dehydrogenase  NAD (EC 1.5.1.15), encoded by fabG. Rhea 22892, 22893; KEGG R01218; MetaNetX MNXR101750.
- 2 H+ + 5,10-Methylenetetrahydrofolate + Nicotinamide adenine dinucleotide - reduced => 5-Methyltetrahydrofolate + Nicotinamide adenine dinucleotide in the cytosol. 5,10-methylenetetrahydrofolate reductase (NADH) (EC 1.5.1.20), no gene assigned. Rhea 19821, 19822; KEGG R07168; MetaNetX MNXR101751.
- Chorismate + L-Glutamine => 4-amino-4-deoxychorismate + L-Glutamate in the cytosol. 4-amino-4-deoxychorismate synthase (EC 2.6.1.85), no gene assigned. Rhea 11672, 11673; KEGG R01716; MetaNetX MNXR95440.
- 4-amino-4-deoxychorismate => 4-Aminobenzoate + H+ + Pyruvate in the cytosol. 4-aminobenzoate synthase (EC 4.1.3.38), encoded by slr0887. Rhea 16201, 16202; KEGG R05553; MetaNetX MNXR95436.

Genes: folP, slr1626, folK, folE, fabG, folC, slr0887

Subsystem: Folate biosynthesis